Fructose and mannose metabolism in Bacteroides uniformis dnLKV2
Subsystem of AGORA2 Bacteroides uniformis dnLKV2, a genome-scale metabolic model of Bacteroides uniformis dnLKV2, version 2.01. It holds 24 reactions and 54 genes.

reaction | equation | compartment | EC | gene rule | PMID
ALLPI: Allose 6-phosphate isomerase | D-Allose 6-phosphate <-> Allulose 6-phosphate | cytosol | 5.3.1.6 | WP_016273754.1 | -
ALLULPE: Allulose 6-phosphate epimerase | Allulose 6-phosphate <-> D-Fructose 6-phosphate | cytosol | 5.1.3, 5.1.3.- | C801_RS14745 | -
ADP1P: ADP:D-fructose-6-phosphate 1-phosphotransferase | ADP + D-Fructose 6-phosphate <-> AMP + D-Fructose 1,6-bisphosphate + H+ | cytosol | - | C801_RS18235 or WP_005832412.1 or C801_RS03375 or C801_RS05020 or WP_005835391.1 | -
MAN6PI: Mannose-6-Phosphate Isomerase | D-Mannose 6-phosphate <-> D-Fructose 6-phosphate | cytosol | 5.3.1.8 | C801_RS11485 or C801_RS05155 | -
ETLPT: ATP:erythritol 4-phosphotransferase | ATP + Erythritol <-> ADP + D-Erythritol 4-phosphate | cytosol | - | QWU49_RS02760 [WP_005830250.1] or C801_RS04060 | -
FBP26: Fructose-2, 6-Bisphosphate 2-Phosphatase | beta-D-fructofuranose 2,6-bisphosphate(4-) + H2O -> D-Fructose 6-phosphate + phosphate | cytosol | 3.1.3.46 | C801_RS15575 or C801_RS11710 or C801_RS15570 | -
FCI: L-fucose isomerase | L-fucose <-> L-fuculose | cytosol | 5.3.1.25 | QWU49_RS04835 [WP_005824683.1] or C801_RS01990 | -
HEX4: Hexokinase (D-Mannose:ATP) | ATP + D-Mannose -> ADP + H+ + D-Mannose 6-phosphate | cytosol | 2.7.1.1, 2.7.1.7 | - | -
PMANM: Phosphomannomutase | D-Mannose 1-phosphate <-> D-Mannose 6-phosphate | cytosol | 5.4.2.8 | C801_RS08690 | -
MAN1PT: mannose-1-phosphate guanylyltransferase | GTP + H+ + D-Mannose 1-phosphate -> GDP-alpha-D-mannose(2-) + Diphosphate | cytosol | 2.7.7.13 | QWU49_RS05990 [WP_005824399.1] or QWU49_RS05990 [WP_005824399.1] | -
GMAND: GDP-D-Mannose Dehydratase | GDP-alpha-D-mannose(2-) -> GDP-4-dehydro-6-deoxy-alpha-D-mannose(2-) + H2O | cytosol | 4.2.1.47 | WP_016273455.1 or WP_005836261.1 or C801_RS11755 or C801_RS12000 | -
GFUCS: GDP-L-Fucose Synthase | GDP-4-dehydro-6-deoxy-alpha-D-mannose(2-) + H+ + NADPH -> GDP-L-fucose(2-) + NADP+ | cytosol | 1.1.1.271 | C801_RS11995 or C801_RS11765 | -
MAN1PT2: Mannose-1-Phosphate Guanylyltransferase (GDP) | GDP + H+ + D-Mannose 1-phosphate -> GDP-alpha-D-mannose(2-) + phosphate | cytosol | 2.7.7.22 | C801_RS00750 or C801_RS00750 | -
MANA4: Alpha-galactosidase (EC 3.2.1.22) | H2O + mannotriose (beta-1,4) <-> D-Galactose + Melibiose | cytosol | 3.2.1.22 | WP_016273501.1 or C801_RS06335 or C801_RS09000 or WP_035457589.1 or C801_RS06340 or C801_RS05070 or WP_005835417.1 or C801_RS12125 | -
PSICSE: D-psicose 3-epimerase | D-Psicose <-> D-Fructose | cytosol | - | - | -
HEX7: Hexokinase (D-Fructose:ATP) | ATP + D-Fructose -> ADP + D-Fructose 6-phosphate + H+ | cytosol | 2.7.1.1, 2.7.1.4 | - | -
KHK: Ketohexokinase | ATP + D-Fructose -> ADP + D-Fructose 1-phosphate + H+ | cytosol | 2.7.1.3 | WP_016272893.1 or WP_008665214.1 | -
FBA2: D-Fructose 1-Phosphate D-Glyceraldehyde-3-Phosphate-Lyase | D-Fructose 1-phosphate <-> Dihydroxyacetone phosphate + D-Glyceraldehyde | cytosol | 4.1.2.13 | C801_RS10975 | -
RMPA: Rhamnulose-1-phosphate aldolase | L-Rhamnulose 1-phosphate <-> Dihydroxyacetone phosphate + (S)-lactaldehyde | cytosol | 4.1.2.19 | rhaD [WP_005825102.1] or C801_RS16195 | -
TRIOK: Triokinase | ATP + D-Glyceraldehyde -> ADP + Glyceraldehyde 3-phosphate + H+ | cytosol | 2.7.1.28 | C801_RS19820 or WP_016273514.1 or C801_RS12210 | -
XYLI2: xylose isomerase | D-glucose <-> D-Fructose | cytosol | 5.3.1.5 | (xylA [WP_005825539.1] or C801_RS13735) or (C801_RS05160 or QWU49_RS08850 [WP_009037083.1] or WP_016273016.1 or C801_RS08230 or QWU49_RS08865 [WP_005823648.1]) | -
RMI: L-rhamnose isomerase | L-Rhamnose <-> L-Rhamnulose | cytosol | 5.3.1.14 | (C801_RS16205 or WP_005834780.1) or (WP_005834780.1 or C801_RS16205) | -
RMK: rhamnulokinase | ATP + L-Rhamnulose -> ADP + H+ + L-Rhamnulose 1-phosphate | cytosol | 2.7.1.5 | WP_016274088.1 or C801_RS16210 | -
SCALDOR: salicylaldehyde:NAD+ oxidoreductase | H2O + NAD+ + Salicylaldehyde <-> 2 H+ + NADH + Salicylic acid, o-Hydroxybenzoic acid | cytosol | - | C801_RS04235 or WP_016272495.1 | -